Cardiolipin Biosynthesis CL(14:0/15:0/18:2(9Z,11Z)/18:2(9Z,11Z)) (SMP0199420, PW201113)

Organism: Homo sapiens
Category: Metabolite Pathway / Metabolic

Reactions among these elements
1. Dihydroxyacetone phosphate + NADH => Glycerol 3-phosphate + NAD; enzyme: Glycerol-3-phosphate dehydrogenase [NAD(+)], cytoplasmic (GPD1)
2. CDP-DG(14:0/15:0) + Glycerol 3-phosphate => PGP(14:0/15:0) + Cytidine monophosphate; enzyme: CDP-diacylglycerol--glycerol-3-phosphate 3-phosphatidyltransferase, mitochondrial
3. Tetradecanoyl-CoA  + Glycerol 3-phosphate => Coenzyme A + LysoPA(14:0/0:0); enzyme: Glycerol-3-phosphate acyltransferase (GPAM), glycerol-3-phosphate acyltransferase
4. LysoPA(14:0/0:0) + Pentadecanoyl-CoA => Coenzyme A + PA(14:0/15:0); enzyme: 1-Acyl-sn-glycerol-3-phosphate acyltransferase epsilon

Proteins
Glycerol-3-phosphate dehydrogenase [NAD(+)], cytoplasmic (GPD1, P21695); 1-Acyl-sn-glycerol-3-phosphate acyltransferase epsilon (AGPAT5, Q9NUQ2); Phosphatidate cytidylyltransferase 2 (CDS2, O95674); CDP-diacylglycerol--glycerol-3-phosphate 3-phosphatidyltransferase, mitochondrial (PGS1, Q32NB8); Phosphatidylglycerophosphatase and protein-tyrosine phosphatase 1 (PTPMT1, Q8WUK0); Cardiolipin synthase (CRLS1, Q9UJA2); Glycerol-3-phosphate acyltransferase

Genes in the diagram
GPAM

Metabolites
CDP-DG(14:0/15:0); CDP-DG(18:2(9Z,11Z)/18:2(9Z,11Z)); Coenzyme A; Cytidine monophosphate; Cytidine triphosphate; Dihydroxyacetone phosphate; Glycerol 3-phosphate; Hydrogen Ion; LysoPA(14:0/0:0); NAD; NADH; PA(14:0/15:0); Pentadecanoyl-CoA; PG(16:0/16:0); PGP(14:0/15:0); Phosphate; Pyrophosphate; Tetradecanoyl-CoA ; Water

Description
Cardiolipin (CL) is an important component of the inner mitochondrial membrane where it constitutes about 20% of the total lipid composition. It is essential for the optimal function of numerous enzymes that are involved in mitochondrial energy metabolism (Wikipedia). Cardiolipin biosynthesis occurs mainly in the mitochondria, but there also exists an alternative synthesis route for CDP-diacylglycerol that takes place in the endoplasmic reticulum. This second route may supplement this pathway. All membrane-localized enzymes are coloured dark green in the image. First, dihydroxyacetone phosphate (or glycerone phosphate) from glycolysis is used by the cytosolic enzyme glycerol-3-phosphate dehydrogenase [NAD(+)] to synthesize sn-glycerol 3-phosphate. Second, the mitochondrial outer membrane enzyme glycerol-3-phosphate acyltransferase esterifies an acyl-group to the sn-1 position of sn-glycerol 3-phosphate to form 1-acyl-sn-glycerol 3-phosphate (lysophosphatidic acid or LPA). Third, the enzyme 1-acyl-sn-glycerol-3-phosphate acyltransferase converts LPA into phosphatidic acid (PA or 1,2-diacyl-sn-glycerol 3-phosphate) by esterifying an acyl-group to the sn-2 position of the glycerol backbone. PA is then transferred to the inner mitochondrial membrane to continue cardiolipin synthesis. Fourth, magnesium-dependent phosphatidate cytidylyltransferase catalyzes the conversion of PA into CDP-diacylglycerol. Fifth, CDP-diacylglycerol--glycerol-3-phosphate 3-phosphatidyltransferase synthesizes phosphatidylglycerophosphate (PGP). Sixth, phosphatidylglycerophosphatase and protein-tyrosine phosphatase dephosphorylates PGP to form phosphatidylglycerol (PG). Last, cardiolipin synthase catalyzes the synthesis of cardiolipin by transferring a phosphatidyl group from a second CDP-diacylglycerol to PG. It requires a divalent metal cation cofactor.

References
PMID 16678169, PMID 21173190, PMID 22409430, PMID 16460752, PMID 24549054, PMID 7772607, PMID 14702039, PMID 17974005